One subsystem of AGORA2 Salmonella enterica subsp enterica serovar Enteritidis str CDC 2010K 1445, a genome-scale metabolic model of Salmonella enterica subsp enterica serovar Enteritidis str CDC 2010K 1445, version 2.01: 10 reactions and 17 genes.

- L-alanine <-> D-alanine in the cytosol. Alanine Racemase (EC 5.1.1.1), encoded by 886717.3.2727.peg or 886717.3.3839.peg. Rhea 20252; KEGG R00401; MetaNetX MNXR95693.
- 2 D-alanine + ATP -> ADP + D-Alanyl-D-alanine + H+ + phosphate in the cytosol. D-alanine--D-alanine ligase (EC 6.3.2.4), no gene assigned. MetaNetX MNXR614.
- D-alanine + FAD + H2O -> FADH2 + Ammonium + Pyruvate in the cytosol. D-Amino acid dehydrogenase (EC 1.4.99.1), encoded by SEEE1445_RS36675. MetaNetX MNXR82105.
- N(omega)-(L-Arginino)succinate <-> L-arginine + Fumarate in the cytosol. Argininosuccinate Lyase (EC 4.3.2.1), encoded by 886717.3.2104_25.peg or 886717.3.3449_26.peg. Rhea 24023; KEGG R01086; MetaNetX MNXR95948.
- L-aspartate + ATP + L-citrulline -> AMP + N(omega)-(L-Arginino)succinate + H+ + Diphosphate in the cytosol. Argininosuccinate Synthase (EC 6.3.4.5), encoded by 886717.3.1846_23.peg. Rhea 10935; KEGG R01954; MetaNetX MNXR95949.
- L-aspartate + ATP + L-glutamine + H2O -> AMP + L-asparagine + L-glutamate + H+ + Diphosphate in the cytosol. Asparagine Synthase (Glutamine-Hydrolysing) (EC 6.3.5.4), encoded by 886717.3.1_11.peg. Rhea 12231; KEGG R00578; MetaNetX MNXR96059.
- L-asparagine + H2O -> L-aspartate + Ammonium in the cytosol. L-Asparagine Amidohydrolase / Cyanoamino Acid Metabolism / Nitrogen Metabolism Ec:3.5.1.1 Ec:3.5.1.38, encoded by 886717.3.1279_15.peg or 886717.3.2177_16.peg or 886717.3.930_15.peg. MetaNetX MNXR81754.
- L-aspartate + ATP + Ammonium -> AMP + L-asparagine + H+ + Diphosphate in the cytosol. asparagine synthetase (EC 6.3.1.1), encoded by 886717.3.2991.peg. MetaNetX MNXR81756.
- L-aspartate -> Fumarate + Ammonium in the cytosol. L-aspartase (EC 4.3.1.1), encoded by SEEE1445_RS41405. Rhea 16604; KEGG R00490; MetaNetX MNXR96099.
- 2-Oxoglutarate + L-aspartate <-> L-glutamate + Oxaloacetate in the cytosol. Aspartate Transaminase (EC 2.6.1.1), encoded by 886717.3.2443.peg or 886717.3.2487.peg or 886717.3.3468.peg or 886717.3.4008.peg or 886717.3.4117.peg. Rhea 21827; KEGG R00355; MetaNetX MNXR96079.

Subsystem: Alanine and aspartate metabolism